Pathway: Phosphotransferase system (PTS) - Listeria monocytogenes 10403S (serotype 1/2a)
KEGG pathway lmt02060
Organism: Listeria monocytogenes 10403S (serotype 1/2a) (Prokaryotes > Bacteria > Bacilli > Listeria)
Genes are placed on KEGG's reference pathway by orthology. The organism may not use every step.
Class: Environmental Information Processing > Membrane transport

The phosphoenolpyruvate (PEP)-dependent phosphotransferase system (PTS) is a major mechanism used by bacteria for uptake of carbohydrates, particularly hexoses, hexitols, and disaccharides, where the source of energy is from PEP. The PTS consists of two general components, enzyme I (EI) and histidine phosphocarrier protein (HPr), and of membrane-bound sugar specific permeases (enzymes II). Each enzyme II (EII) complex consists of one or two hydrophobic integral membrane domains (domains C and D) and two hydrophilic domains (domains A and B). EII complexes may exist as distinct proteins or as a single multidomain protein. The PTS catalyzes the uptake of carbohydrates and their conversion into their respective phosphoesters during transport. There are four successive phosphoryl transfers in the PTS. Initial autophosphorylation of EI, using PEP as a substrate, is followed by transfer of the phosphoryl group from EI to HPr. EIIA catalyzes the self-phosphoryl transfer from HPr after which the phosphoryl group is transferred to histidine or cysteine residues of EIIB. The sugar is transported through the membrane-bound EIIC and is phosphorylated by the appropriate sugar-specific EIIB.

## Interactions and regulation (reference wiring, genes placed by orthology)
* LMRG_02103 [ptsI] activates LMRG_02102 [ptsH] by phosphorylation.
* LMRG_02102 [ptsH] activates LMRG_02117 [crr], LMRG_00496 [bglF] group (LMRG_00496 [bglF], LMRG_02456 [bglF], LMRG_00426 [bglF], LMRG_01923 [bglF], LMRG_01910 [bglF]), the complex of LMRG_00704 [treB] + LMRG_02117 [crr], the complex of LMRG_02570 [celB] group (LMRG_02570 [celB], LMRG_02229 [celB], LMRG_01989 [celB], LMRG_00065 [celB], LMRG_02463 [celB], LMRG_01932 [celB], LMRG_01914 [celB], LMRG_02300 [celB], LMRG_02844 [celB], LMRG_02015 [celB]) + LMRG_02569 [celA] group (LMRG_02569 [celA], LMRG_02718 [celA], LMRG_02228 [celA], LMRG_00557 [celA], LMRG_00066 [celA], LMRG_02551 [celA], LMRG_01933 [celA], LMRG_01915 [celA], LMRG_02299 [celA], LMRG_02014 [celA]) + LMRG_02567 [celC] group (LMRG_02567 [celC], LMRG_02230 [celC], LMRG_01572 [celC], LMRG_02552 [celC], LMRG_01930 [celC], LMRG_01917 [celC], LMRG_02298 [celC], LMRG_02016 [celC]), LMRG_01900 [cmtB]/LMRG_01898 [mtlA], the complex of LMRG_00469 [manZ]/LMRG_02453 [manZ]/LMRG_02347 [manZ] + LMRG_00470 [manY]/LMRG_02452 [manY]/LMRG_02346 [manY] + LMRG_00472 [manXa] group (LMRG_00472 [manXa], LMRG_02450 [manXa], LMRG_01145 [manXa], LMRG_02345 [manX]), the complex of LMRG_00225 [srlE] + LMRG_00224 [srlB] + LMRG_00226 [srlA], the complex of LMRG_01248 [gatB]/LMRG_00188 [gatB]/LMRG_02211 [gatB] + LMRG_00189 [gatC]/LMRG_02210 [gatC]/LMRG_01247 [gatC] + LMRG_01249 [gatA]/LMRG_00184 [gatA]/LMRG_02212 [gatA], the complex of LMRG_01118 [ulaA]/LMRG_02194 [ulaA] + LMRG_01120 [ulaC]/LMRG_02196 [ulaC] + LMRG_01119 [ulaB]/LMRG_02195 [ulaB] and the complex of LMRG_01148 [gfrD] + LMRG_01149 [gfrC] + LMRG_01150 [gfrB] by phosphorylation.
* LMRG_02117 [crr] is linked to D-Glucose 6-phosphate (relation type not given).
* The complex of LMRG_00469 [manZ]/LMRG_02453 [manZ]/LMRG_02347 [manZ] + LMRG_00470 [manY]/LMRG_02452 [manY]/LMRG_02346 [manY] + LMRG_00472 [manXa] group is linked to D-Mannose 6-phosphate (relation type not given).
* LMRG_02117 [crr] is linked to Maltose 6'-phosphate/D-Glucose 6-phosphate (relation type not given).
* The complex of LMRG_01148 [gfrD] + LMRG_01149 [gfrC] + LMRG_01150 [gfrB] is linked to Fructoselysine 6-phosphate/Glucoselysine-6-phosphate (relation type not given).
* LMRG_00496 [bglF] group is linked to Arbutin 6-phosphate/Salicin 6-phosphate (relation type not given).
* LMRG_02117 [crr] is linked to Arbutin 6-phosphate/Salicin 6-phosphate/6-Phospho-beta-D-glucosyl-(1,4)-D-glucose (relation type not given).
* LMRG_02117 [crr] is linked to N-Acetylmuramic acid 6-phosphate (relation type not given).
* The complex of LMRG_00704 [treB] + LMRG_02117 [crr] is linked to alpha,alpha'-Trehalose 6-phosphate (relation type not given).
* The complex of LMRG_01248 [gatB]/LMRG_00188 [gatB]/LMRG_02211 [gatB] + LMRG_00189 [gatC]/LMRG_02210 [gatC]/LMRG_01247 [gatC] + LMRG_01249 [gatA]/LMRG_00184 [gatA]/LMRG_02212 [gatA] is linked to Galactitol 1-phosphate (relation type not given).
* The complex of LMRG_00225 [srlE] + LMRG_00224 [srlB] + LMRG_00226 [srlA] is linked to Sorbitol 6-phosphate (relation type not given).
* LMRG_01900 [cmtB]/LMRG_01898 [mtlA] is linked to D-Mannitol 1-phosphate (relation type not given).
* The complex of LMRG_01118 [ulaA]/LMRG_02194 [ulaA] + LMRG_01120 [ulaC]/LMRG_02196 [ulaC] + LMRG_01119 [ulaB]/LMRG_02195 [ulaB] is linked to L-Ascorbate 6-phosphate (relation type not given).
* The complex of LMRG_02570 [celB] group + LMRG_02569 [celA] group + LMRG_02567 [celC] group is linked to N,N'-Diacetylchitobiose 6'-phosphate/6-Phospho-beta-D-glucosyl-(1,4)-D-glucose (relation type not given).
* LMRG_02102 [ptsH] activates LMRG_00093 [fruA] group (LMRG_00093 [fruA], LMRG_00120 [fruA], LMRG_01508 [fruA], LMRG_02805 [fruA], LMRG_01963 [fruA], LMRG_00049 [fruA], LMRG_00092 [fruAb], LMRG_02804 [fruAb], LMRG_00119 [fruAb], LMRG_00118 [fruB], LMRG_00091 [fruB], LMRG_02803 [fruB], LMRG_00314 [fruB], LMRG_00048 [fruB]) by phosphorylation.
* D-Glucose is linked to LMRG_02117 [crr] (relation type not given).
* D-Mannose is linked to the complex of LMRG_00469 [manZ]/LMRG_02453 [manZ]/LMRG_02347 [manZ] + LMRG_00470 [manY]/LMRG_02452 [manY]/LMRG_02346 [manY] + LMRG_00472 [manXa] group (relation type not given).
* LMRG_01507 [fruK]/LMRG_01246 [fruK] is linked to beta-D-Fructose 1,6-bisphosphate (relation type not given).
* Maltose/D-Glucose is linked to LMRG_02117 [crr] (relation type not given).
* Fructoselysine/Glucoselysine is linked to the complex of LMRG_01148 [gfrD] + LMRG_01149 [gfrC] + LMRG_01150 [gfrB] (relation type not given).
* Arbutin/Salicin is linked to LMRG_00496 [bglF] group (relation type not given).
* Arbutin/Salicin/Cellobiose is linked to LMRG_02117 [crr] (relation type not given).
* alpha,alpha-Trehalose is linked to the complex of LMRG_00704 [treB] + LMRG_02117 [crr] (relation type not given).
* N-Acetylmuramate is linked to LMRG_02117 [crr] (relation type not given).
* D-Sorbitol is linked to the complex of LMRG_00225 [srlE] + LMRG_00224 [srlB] + LMRG_00226 [srlA] (relation type not given).
* Galactitol is linked to the complex of LMRG_01248 [gatB]/LMRG_00188 [gatB]/LMRG_02211 [gatB] + LMRG_00189 [gatC]/LMRG_02210 [gatC]/LMRG_01247 [gatC] + LMRG_01249 [gatA]/LMRG_00184 [gatA]/LMRG_02212 [gatA] (relation type not given).
* Mannitol is linked to LMRG_01900 [cmtB]/LMRG_01898 [mtlA] (relation type not given).
* Ascorbate is linked to the complex of LMRG_01118 [ulaA]/LMRG_02194 [ulaA] + LMRG_01120 [ulaC]/LMRG_02196 [ulaC] + LMRG_01119 [ulaB]/LMRG_02195 [ulaB] (relation type not given).
* Cellobiose/Chitobiose is linked to the complex of LMRG_02570 [celB] group + LMRG_02569 [celA] group + LMRG_02567 [celC] group (relation type not given).

## Genes
* LMRG_02103: phosphoenolpyruvate-protein phosphotransferase [K08483; EC 2.7.3.9]
* LMRG_02102: phosphocarrier protein HPr [K02784]
* LMRG_02117: glucose-specific PTS system IIA component [K02777; EC 2.7.1.-]
* LMRG_00496: hypothetical protein [K02757; EC 2.7.1.-]
* LMRG_02456: beta-glucoside-specificPTS system IIABC component [K02757; EC 2.7.1.-]
* LMRG_00426: D-allose-specific PTS system IIB component [K02757; EC 2.7.1.-]
* LMRG_01923: hypothetical protein [K02757; EC 2.7.1.-]
* LMRG_01910: beta-glucoside-specific phosphotransferase enzyme II ABC component [K02757; EC 2.7.1.-]
* LMRG_00704: trehalose-specific PTS system IIBC component [K02819; EC 2.7.1.201]
* LMRG_01900: mannitol-specific PTS system IIA component [K02798; EC 2.7.1.197]
* LMRG_01898: hypothetical protein [K02800; EC 2.7.1.197]
* LMRG_02567: cellobiose-specific PTS system IIA component [K02759; EC 2.7.1.196, 2.7.1.205]
* LMRG_02230: cellobiose-specific PTS system IIA component [K02759; EC 2.7.1.196, 2.7.1.205]
* LMRG_01572: cellobiose-specific PTS system IIA component [K02759; EC 2.7.1.196, 2.7.1.205]
* LMRG_02552: lichenan-specific phosphotransferase enzyme IIA component [K02759; EC 2.7.1.196, 2.7.1.205]
* LMRG_01930: cellobiose-specific PTS system IIA component [K02759; EC 2.7.1.196, 2.7.1.205]
* LMRG_01917: cellobiose-specific PTS system IIA component [K02759; EC 2.7.1.196, 2.7.1.205]
* LMRG_02298: cellobiose-specific PTS system IIA component [K02759; EC 2.7.1.196, 2.7.1.205]
* LMRG_02016: cellobiose-specific PTS system IIA component [K02759; EC 2.7.1.196, 2.7.1.205]
* LMRG_02569: cellobiose-specific PTS system IIB component [K02760; EC 2.7.1.196, 2.7.1.205]
* LMRG_02718: cellobiose-specific PTS system IIB component [K02760; EC 2.7.1.196, 2.7.1.205]
* LMRG_02228: cellobiose-specific PTS system IIB component [K02760; EC 2.7.1.196, 2.7.1.205]
* LMRG_00557: cellobiose-specific PTS system IIB component [K02760; EC 2.7.1.196, 2.7.1.205]
* LMRG_00066: cellobiose-specific phosphotransferase enzyme IIB component [K02760; EC 2.7.1.196, 2.7.1.205]
* LMRG_02551: cellobiose-specific PTS system IIB component [K02760; EC 2.7.1.196, 2.7.1.205]
* LMRG_01933: cellobiose-specific PTS system IIB component [K02760; EC 2.7.1.196, 2.7.1.205]
* LMRG_01915: cellobiose-specific PTS system IIB component [K02760; EC 2.7.1.196, 2.7.1.205]
* LMRG_02299: cellobiose-specific PTS system IIB component [K02760; EC 2.7.1.196, 2.7.1.205]
* LMRG_02014: cellobiose-specific PTS system IIB component [K02760; EC 2.7.1.196, 2.7.1.205]
* LMRG_02570: cellobiose-specific PTS system IIC component [K02761]
* LMRG_02229: cellobiose-specific PTS system IIC component [K02761]
* LMRG_01989: cellobiose-specific PTS system IIC component [K02761]
* LMRG_00065: cellobiose-specific PTS system IIC component [K02761]
* LMRG_02463: cellobiose-specificC PTS system II component [K02761]
* LMRG_01932: cellobiose-specific PTS system IIC component [K02761]
* LMRG_01914: cellobiose-specific PTS system IIC component [K02761]
* LMRG_02300: cellobiose-specific PTS system IIC component [K02761]
* LMRG_02844: cellobiose-specific PTS system IIC component [K02761]
* LMRG_02015: cellobiose-specific PTS system IIC component [K02761]
* LMRG_00472: mannose-specific PTS system IIA component [K02793; EC 2.7.1.191]
* LMRG_02450: mannose-specific PTS system IIA component [K02793; EC 2.7.1.191]
* LMRG_01145: mannose-specific PTS system IIA component [K02793; EC 2.7.1.191]
* LMRG_02345: mannose-specific PTS system IIAB component manL [K02794; EC 2.7.1.191]
* LMRG_00470: mannose-specific PTS system IIC component [K02795]
* LMRG_02452: mannose-specific PTS system IIC component [K02795]
* LMRG_02346: mannose-specific PTS system IIC component [K02795]
* LMRG_00469: mannose-specific PTS system IID component [K02796]
* LMRG_02453: mannose-specific PTS system IID component [K02796]
* LMRG_02347: mannose-specific PTS system IID component [K02796]
* LMRG_01150: mannose-specific PTS system IIB component [K19507; EC 2.7.1.-]
* LMRG_01149: mannose-specific PTS system IIC component [K19508]
* LMRG_01148: mannose-specific PTS system IID component [K19509]
* LMRG_00224: hypothetical protein [K02781; EC 2.7.1.198]
* LMRG_00225: hypothetical protein [K02782; EC 2.7.1.198]
* LMRG_00226: glucitol/sorbitol-specific PTS system IIC component [K02783]
* LMRG_01249: galactitol-specific PTS system IIA component [K02773; EC 2.7.1.200]
* LMRG_00184: galactitol-specific PTS system IIA component [K02773; EC 2.7.1.200]
* LMRG_02212: hypothetical protein [K02773; EC 2.7.1.200]
* LMRG_01248: galactitol-specific PTS system IIB component [K02774; EC 2.7.1.200]
* LMRG_00188: galactitol-specific PTS system IIB component [K02774; EC 2.7.1.200]
* LMRG_02211: galactitol-specific PTS system IIB component [K02774; EC 2.7.1.200]
* LMRG_00189: galactitol-specific PTS system IIC component [K02775]
* LMRG_02210: galactitol-specific PTS system IIC component [K02775]
* LMRG_01247: galactitol-specific PTS system IIC component [K02775]
* LMRG_01120: ascorbate-specific PTS system IIA component [K02821; EC 2.7.1.194]
* LMRG_02196: mannitol-specific PTS system IIA component [K02821; EC 2.7.1.194]
* LMRG_01119: ascorbate-specific PTS system IIB component [K02822; EC 2.7.1.194]
* LMRG_02195: hypothetical protein [K02822; EC 2.7.1.194]
* LMRG_01118: ascorbate-specific PTS system IIC component [K03475]
* LMRG_02194: ascorbate-specific PTS system IIC component [K03475]
* LMRG_00093: fructose-specific PTS system IIC component [K02770; EC 2.7.1.202]
* LMRG_00120: fructose-specific PTS system IIC component [K02770; EC 2.7.1.202]
* LMRG_01508: hypothetical protein [K02770; EC 2.7.1.202]
* LMRG_02805: fructose-specific PTS system IIC component [K02770; EC 2.7.1.202]
* LMRG_01963: hypothetical protein [K02770; EC 2.7.1.202]
* LMRG_00049: hypothetical protein [K02770; EC 2.7.1.202]
* LMRG_00092: fructose-specific PTS system IIB component [K02769; EC 2.7.1.202]
* LMRG_02804: fructose-specific PTS system IIB component [K02769; EC 2.7.1.202]
* LMRG_00119: fructose-specific PTS system IIB component [K02769; EC 2.7.1.202]
* LMRG_00118: fructose-specific PTS system IIA component [K02768; EC 2.7.1.202]
* LMRG_00091: fructose-specific PTS system IIA component [K02768; EC 2.7.1.202]
* LMRG_02803: fructose-specific PTS system IIA component [K02768; EC 2.7.1.202]
* LMRG_00314: hypothetical protein [K02768; EC 2.7.1.202]
* LMRG_00048: fructose-specific PTS system IIA component [K02768; EC 2.7.1.202]
* LMRG_01507: 1-phosphofructokinase [K00882; EC 2.7.1.56]
* LMRG_01246: 1-phosphofructokinase [K00882; EC 2.7.1.56]
